Cardiolipin Biosynthesis CL(10:0/15:0/i-18:0/i-22:0) (SMP0178085)

Organism: Homo sapiens
Category: Metabolic

Summary
Cardiolipin (CL) is an important component of the inner mitochondrial membrane where it constitutes about 20% of the total lipid composition. It is essential for the optimal function of numerous enzymes that are involved in mitochondrial energy metabolism (Wikipedia). Cardiolipin biosynthesis occurs mainly in the mitochondria, but there also exists an alternative synthesis route for CDP-diacylglycerol that takes place in the endoplasmic reticulum. This second route may supplement this pathway. All membrane-localized enzymes are coloured dark green in the image. First, dihydroxyacetone phosphate (or glycerone phosphate) from glycolysis is used by the cytosolic enzyme glycerol-3-phosphate dehydrogenase [NAD(+)] to synthesize sn-glycerol 3-phosphate. Second, the mitochondrial outer membrane enzyme glycerol-3-phosphate acyltransferase esterifies an acyl-group to the sn-1 position of sn-glycerol 3-phosphate to form 1-acyl-sn-glycerol 3-phosphate (lysophosphatidic acid or LPA). Third, the enzyme 1-acyl-sn-glycerol-3-phosphate acyltransferase converts LPA into phosphatidic acid (PA or 1,2-diacyl-sn-glycerol 3-phosphate) by esterifying an acyl-group to the sn-2 position of the glycerol backbone. PA is then transferred to the inner mitochondrial membrane to continue cardiolipin synthesis. Fourth, magnesium-dependent phosphatidate cytidylyltransferase catalyzes the conversion of PA into CDP-diacylglycerol. Fifth, CDP-diacylglycerol--glycerol-3-phosphate 3-phosphatidyltransferase synthesizes phosphatidylglycerophosphate (PGP). Sixth, phosphatidylglycerophosphatase and protein-tyrosine phosphatase dephosphorylates PGP to form phosphatidylglycerol (PG). Last, cardiolipin synthase catalyzes the synthesis of cardiolipin by transferring a phosphatidyl group from a second CDP-diacylglycerol to PG. It requires a divalent metal cation cofactor.

References
PMID 16678169, PMID 21173190, PMID 22409430, PMID 18238778, PMID 16460752, PMID 24549054, PMID 7772607, PMID 14702039, PMID 17974005